One subsystem of EMBL GEMs Bacillus testis SIT10, a genome-scale metabolic model of Bacillus testis SIT10: 4 reactions and 6 genes.
The model file names no subsystems; reactions are grouped by the subsystem or pathway that their identifiers have in BiGG, VMH, KEGG or MetaCyc, so a group may be only a fragment of its pathway.

reaction | equation | compartment | EC | gene rule | PMID
2-oxoglutarate synthase (rev) | 2-Oxoglutarate + CoA + H+ + Oxidized ferredoxin -> CO2 + Succinyl-CoA + Reduced ferredoxin | cytosol | 1.2.7.3 | WP_050614852.1 and WP_050614853.1 | -
Pyruvate carboxylase | ATP + Bicarbonate + Pyruvate -> ADP + H+ + Oxaloacetate + Phosphate | cytosol | 6.4.1.1 | WP_050614651.1 or WP_050614919.1 | -
Pyruvate dehydrogenase (dihydrolipoamide dehydrogenase) reversible | NAD+ + Dihydrolipoamide -> H+ + NADH + Lipoamide | cytosol | 1.8.1.4 | WP_050615003.1 or WP_050615142.1 | -
Oxoglutarate dehydrogenase (lipoamide) | 2-Oxoglutarate + H+ + Lipoamide <-> CO2 + S Succinyldihydrolipoamide | cytosol | 1.2.4.2 | - | -

Genes: WP_050614852.1, WP_050614853.1, WP_050614651.1, WP_050614919.1, WP_050615003.1, WP_050615142.1

Subsystem: TCA cycle